One subsystem of 1196191.3 (emmamglass/PATHGENN), a genome-scale metabolic model of Listeria monocytogenes serotype 1/2a str. 10-1321: 13 reactions and 20 genes.
The model file names no subsystems; reactions are grouped by the subsystem or pathway that their identifiers have in BiGG, VMH, KEGG or MetaCyc, so a group may be only a fragment of its pathway.
The model names genes by KEGG entries, such as pmuc:ING2E5A_2261. These are probably homologs, not this organism's own genes.

reaction | equation | compartment | EC | gene rule | PMID
chitobiose N-acetylglucosaminohydrolase | Chitobiose + H2O <=> 2 N-Acetyl-beta-D-glucosamine | cytosol | 3.2.1.52 | pmuc:ING2E5A_2261 or abra:BN85314460 or rbar:AWN76_000305 | -
N-Acetyl-D-glucosamine 6-phosphate 2-epimerase | N-Acetyl-D-glucosamine 6-phosphate <=> N-Acetylmannosamine 6-phosphate | cytosol | 5.1.3.9 | lmn:LM5578_0058 | -
Udp-4-Deoxy-4-Formamido-L-Arabinose:Undecaprenyl-Phosphate 4-Deoxy-4-Formamido-L-Arabinosyltransferase | UDP-L-Ara4FN + H+ + Undecaprenylphosphate <=> Undecaprenyl phosphate alpha-L-Ara4FN + UDP | cytosol | 2.4.2.-, 2.7.8.30 | gpi:GPICK_12615 or acii:C4901_01075 | -
Protein-N(pai)-phosphohistidine:sugar N(pai)-phosphotransferase | N-Acetylmuramate + Protein N-pros-phosphohistidine <=> 2-acetamido-3-O-[(1R)-1-carboxylatoethyl]-2-deoxy-6-O-phosphonato-beta-D-glucopyranose + Protein histidine | cytosol | 2.7.1.69 | lmn:LM5578_1099 | -
N-Acetyl-D-glucosamine-6-phosphate amidohydrolase | H2O + N-Acetyl-D-glucosamine 6-phosphate <=> Acetate + D-Glucosamine phosphate | cytosol | 3.5.1.25 | lmo:lmo2108 or lmn:LM5578_1037 | -
Phosphoglucosamine Mutase | D-Glucosamine phosphate <=> D-Glucosamine1-phosphate | cytosol | 5.4.2.10 | lmo:lmo2118 | -
Glucosamine-1-Phosphate N-Acetyltransferase | Acetyl-CoA + D-Glucosamine1-phosphate => CoA + H+ + N-Acetyl-D-glucosamine1-phosphate | cytosol | 2.3.1.157 | lmn:LM5578_2820 | -
Udp-N-Acetylglucosamine Diphosphorylase | N-Acetyl-D-glucosamine1-phosphate + UTP <=> PPi + UDP-N-acetylglucosamine | cytosol | 2.7.7.23 | lmn:LM5578_2820 | -
Phosphoenolpyruvate:Udp-N-Acetyl-D-Glucosamine 1-Carboxyvinyl-Transferase | UDP-N-acetylglucosamine + Phosphoenolpyruvate => UDP-N-acetylglucosamine enolpyruvate + Phosphate | cytosol | 2.5.1.7 | lmo:lmo2526 or sox:TM7x_02965 or lmo:lmo2552 | -
UDP-N-acetylmuramate:NADP+ oxidoreductase | NADP + UDP-MurNAc <=> NADPH + H+ + UDP-N-acetylglucosamine enolpyruvate | cytosol | 1.1.1.158, 1.3.1.98 | lmo:lmo1420 | -
UDP-N-acetylmuramate:NADP+ oxidoreductase | UDP-MurNAc + NAD <=> NADH + H+ + UDP-N-acetylglucosamine enolpyruvate | cytosol | 1.1.1.158, 1.3.1.98 | lmo:lmo1420 | -
UDP-N-acetyl-D-glucosamine 2-epimerase | UDP-N-acetylglucosamine <=> UDP-N-acetyl-D-mannosamine | cytosol | 5.1.3.14 | lmn:LM5578_2732 | -
D-Glucosamine-6-Phosphate Aminohydrolase (Ketol Isomerizing) | H2O + D-Glucosamine phosphate <=> NH3 + 6-O-phosphonato-beta-D-fructofuranose | cytosol | 3.5.99.6 | lef:LJPFL01_0970 or lmn:LM5578_1038 or bag:Bcoa_0838 or lmn:LM5578_2557 | -

Genes: pmuc:ING2E5A_2261, abra:BN85314460, rbar:AWN76_000305, lmo:lmo2118, lmn:LM5578_0058, gpi:GPICK_12615, acii:C4901_01075, lmo:lmo2526, sox:TM7x_02965, lmo:lmo2552, lmn:LM5578_1099, lef:LJPFL01_0970, lmn:LM5578_1038, bag:Bcoa_0838, lmn:LM5578_2557, lmo:lmo2108, lmn:LM5578_1037, lmn:LM5578_2820, lmo:lmo1420, lmn:LM5578_2732

Subsystem: Amino sugar and nucleotide sugar metabolism